Organism: Rattus norvegicus
Category: Metabolic
Propagated by homology from PW023897

## Summary
A triglyceride (TG, triacylglycerol, TAG, or triacylglyceride) is an ester derived from glycerol and three fatty acids. Triglycerides are the main constituents of body fat in humans and other animals, as well as vegetable fat. They are also present in the blood to enable the bidirectional transference of adipose fat and blood glucose from the liver, and are a major component of human skin oils. (Wikipedia) De novo biosynthesis of triglycerides is also known as the phosphatidic acid pathway, and it is mainly associated with the liver and adipose tissue. All membrane-localized enzymes are coloured dark green in the image. First, dihydroxyacetone phosphate (or glycerone phosphate) from glycolysis is used by the cytosolic enzyme glycerol-3-phosphate dehydrogenase [NAD(+)] to synthesize sn-glycerol 3-phosphate. Second, the mitochondrial outer membrane enzyme glycerol-3-phosphate acyltransferase esterifies an acyl-group to the sn-1 position of sn-glycerol 3-phosphate to form 1-acyl-sn-glycerol 3-phosphate (lysophosphatidic acid or LPA). The next three steps are localized to the endoplasmic reticulum membrane. The enzyme 1-acyl-sn-glycerol-3-phosphate acyltransferase converts LPA into phosphatidic acid (1,2-diacyl-sn-glycerol 3-phosphate) by esterifying an acyl-group to the sn-2 position of the glycerol backbone. Next, magnesium-dependent phosphatidate phosphatase catalyzes the conversion of phosphatidic acid into diacylglycerol. Last, the enzyme diacylglycerol O-acyltransferase synthesizes triacylglycerol from diacylglycerol and a fatty acyl-CoA.

## Reactions among these elements
1. Dihydroxyacetone phosphate + NADH => Glycerol 3-phosphate + NAD; catalysed by Glycerol-3-phosphate dehydrogenase [NAD(+)], cytoplasmic
2. Meadoyl-CoA + Glycerol 3-phosphate => Coenzyme A + LysoPA(20:3(5Z,8Z,11Z)/0:0); catalysed by Glycerol-3-phosphate acyltransferase (Gpat2)
3. LysoPA(20:3(5Z,8Z,11Z)/0:0) + Pentadecanoyl-CoA => Coenzyme A + PA(20:3(5Z,8Z,11Z)/15:0); catalysed by 1-Acyl-sn-glycerol-3-phosphate acyltransferase
4. PA(20:3(5Z,8Z,11Z)/15:0) + Water => DG(20:3(5Z,8Z,11Z)/15:0/0:0) + Phosphate; catalysed by Phosphatidate phosphatase
5. DG(20:3(5Z,8Z,11Z)/15:0/0:0) + Clupanodonoyl-CoA => TG(20:3(5Z,8Z,11Z)/15:0/22:5(7Z,10Z,13Z,16Z,19Z)) + Coenzyme A; catalysed by Diacylglycerol O-acyltransferase

## Proteins
Glycerol-3-phosphate dehydrogenase [NAD(+)], cytoplasmic (Gpd1, Q5I0F4)

## Metabolites
Clupanodonoyl-CoA; Coenzyme A; DG(20:3(5Z,8Z,11Z)/15:0/0:0); Dihydroxyacetone phosphate; Glycerol 3-phosphate; Hydrogen Ion; LysoPA(20:3(5Z,8Z,11Z)/0:0); Meadoyl-CoA; NAD; NADH; PA(20:3(5Z,8Z,11Z)/15:0); Pentadecanoyl-CoA; Phosphate; TG(20:3(5Z,8Z,11Z)/15:0/22:5(7Z,10Z,13Z,16Z,19Z)); Water

Pathway: De Novo Triacylglycerol Biosynthesis TG(20:3(5Z,8Z,11Z)/15:0/22:5(7Z,10Z,13Z,16Z,19Z)) (PW173589)